A KEGG organism pathway
Organism: Achromobacter sp. PD1 (Prokaryotes > Bacteria > Betaproteobacteria > Achromobacter)
Genes are placed on KEGG's reference pathway by orthology. The organism may not use every step.
Only part of this genome's gene assignments is listed here.

Genes:
  rplJ (ACM1PE_29235): large subunit ribosomal protein L10 [K02864]
  rplK (ACM1PE_29225): large subunit ribosomal protein L11 [K02867]
  rplN (ACM1PE_29410): large subunit ribosomal protein L14 [K02874]
  rplO (ACM1PE_29455): large subunit ribosomal protein L15 [K02876]
  rplP (ACM1PE_29345): large subunit ribosomal protein L16 [K02878]
  rplR (ACM1PE_29440): large subunit ribosomal protein L18 [K02881]
  rplT (ACM1PE_07265): large subunit ribosomal protein L20 [K02887]
  rplU (ACM1PE_31085): large subunit ribosomal protein L21 [K02888]
  rplV (ACM1PE_29335): large subunit ribosomal protein L22 [K02890]
  rplW (ACM1PE_29320): large subunit ribosomal protein L23 [K02892]
  rplX (ACM1PE_29415): large subunit ribosomal protein L24 [K02895]
  ACM1PE_23675: 50S ribosomal protein L25/general stress protein Ctc [K02897]
  rpmA (ACM1PE_31080): large subunit ribosomal protein L27 [K02899]
  rpmB (ACM1PE_20050): large subunit ribosomal protein L28 [K02902]
  rpmC (ACM1PE_29350): large subunit ribosomal protein L29 [K02904]
  rplC (ACM1PE_29310): large subunit ribosomal protein L3 [K02906]
  rpmD (ACM1PE_29450): large subunit ribosomal protein L30 [K02907]
  rpmG (ACM1PE_20055): large subunit ribosomal protein L33 [K02913]
  rpmH (ACM1PE_28945): large subunit ribosomal protein L34 [K02914]
  rpmJ (ACM1PE_29470): large subunit ribosomal protein L36 [K02919]
  rplE (ACM1PE_29420): large subunit ribosomal protein L5 [K02931]
  rplL (ACM1PE_29240): large subunit ribosomal protein L7/L12 [K02935]
  rplI (ACM1PE_04970): large subunit ribosomal protein L9 [K02939]
  rpsA (ACM1PE_04395): small subunit ribosomal protein S1 [K02945]
  rpsL (ACM1PE_29285): small subunit ribosomal protein S12 [K02950]
  rpsM (ACM1PE_29475): small subunit ribosomal protein S13 [K02952]
  rpsN (ACM1PE_29425): small subunit ribosomal protein S14 [K02954]
  rpsP (ACM1PE_06310): small subunit ribosomal protein S16 [K02959]
  rpsQ (ACM1PE_29355): small subunit ribosomal protein S17 [K02961]
  rpsR (ACM1PE_04965): small subunit ribosomal protein S18 [K02963]
  rpsS (ACM1PE_29330): small subunit ribosomal protein S19 [K02965]
  rpsB (ACM1PE_10135): small subunit ribosomal protein S2 [K02967]
  rpsU (ACM1PE_06410): small subunit ribosomal protein S21 [K02970]
  rpsC (ACM1PE_29340): small subunit ribosomal protein S3 [K02982]
  rpsD (ACM1PE_29485): small subunit ribosomal protein S4 [K02986]
  rpsE (ACM1PE_29445): small subunit ribosomal protein S5 [K02988]
  rpsF (ACM1PE_04955): small subunit ribosomal protein S6 [K02990]
  rpsG (ACM1PE_29290): small subunit ribosomal protein S7 [K02992]
  rpsH (ACM1PE_29430): small subunit ribosomal protein S8 [K02994]
  rpsI (ACM1PE_32505): small subunit ribosomal protein S9 [K02996]

Name of this pathway: Ribosome - Achromobacter sp. PD1
KEGG pathway acpd03010
Class: Genetic Information Processing > Translation
